Glyoxylate and dicarboxylate metabolism in Paenibacillus alvei DSM 29
Subsystem of EMBL GEMs Paenibacillus alvei DSM 29, a genome-scale metabolic model of Paenibacillus alvei DSM 29. It holds 3 reactions and 3 genes.
The model file names no subsystems; reactions are grouped by the subsystem or pathway that their identifiers have in BiGG, VMH, KEGG or MetaCyc, so a group may be only a fragment of its pathway.

1. Glycolate oxidase (GLYCTO1), EC 1.1.3.15
   Glycolate + O2 -> Glyoxylate + Hydrogen peroxide  (cytosol)
   Genes: OB446_RS56880 [WP_005551903_1]

2. Glyoxylate dehydrogenase (GLXO3r), EC 1.2.3.5
   Glyoxylate + H2O + O2 -> H+ + Hydrogen peroxide + Oxalate  (cytosol)
   Genes: fni [WP_005544890_1]

3. Glycine oxidase (GLYO1), EC 1.4.3.19, 1.4.3.3
   Glycine + H2O + O2 -> Glyoxylate + Hydrogen peroxide + Ammonium  (cytosol)
   Genes: OB446_RS49445 [WP_005550819_1]